One subsystem of 1430899.3 (emmamglass/ProbioticsAndWomensHealth), a genome-scale metabolic model of Listeria fleischmannii 1991: 7 reactions and 15 genes.
The model file names no subsystems; reactions are grouped by the subsystem or pathway that their identifiers have in BiGG, VMH, KEGG or MetaCyc, so a group may be only a fragment of its pathway.
Identifiers like lmoe:BN418_1273 are KEGG genes, often of other species, which seem to stand in for this genome's matching genes.

- Glycine + NAD + Tetrahydrofolate <-> NADH + CO2 + NH3 + 5-10-Methylenetetrahydrofolate in the cytosol. Aminomethyltransferase (EC 1.4.4.2, 1.8.1.4, 2.1.2.10), encoded by lmoe:BN418_1273 or lwi:UE46_08615 or lsg:lse_1266 or liv:LIV_1300 or lin:lin1408 or lmo:lmo2425.
- 2 H2O2 -> 2 H2O + O2 in the cytosol. CAT (EC 1.11.1.21, 1.11.1.6), encoded by lcv:FBA2_01015 or rsa:RSal33209_0845 or lmon:LMOSLCC2376_2685.
- 2-Phosphoglycolate + H2O -> Glycolate + Phosphate in the cytosol. Phosphoglycolate Phosphatase, Glyoxysomal (EC 3.1.3.18), encoded by ddq:DDI_4392 or lwi:UE46_00685.
- NADP + Glycolate <-> Glyoxalate + NADPH + H+ in the cytosol. Glyoxylate Reductase (Nadp+) (EC 1.1.1.26, 1.1.1.79), encoded by actn:L083_2737.
- Hydroxypyruvate <-> Tartronate semialdehyde in the cytosol. Hydroxypyruvate Aldose-Ketose-Isomerase (EC 5.3.1.22), encoded by meku:HUW50_15890.
- 1,2-Ethanediol + NAD <-> Glycolaldehyde + NADH + H+ in the cytosol. 1,2-Ethanediol:Nad+ Oxidoreductase (EC 1.1.1.77), encoded by lgz:NCTC10812_00426.
- NAD + Formate -> NADH + CO2 in the cytosol. Nad+ Oxidoreductase (EC 1.17.1.9, 1.2.1.2), encoded by lmt:LMRG_02681.

Genes: lmoe:BN418_1273, lwi:UE46_08615, lsg:lse_1266, liv:LIV_1300, lin:lin1408, lmo:lmo2425, lcv:FBA2_01015, rsa:RSal33209_0845, lmon:LMOSLCC2376_2685, ddq:DDI_4392, lwi:UE46_00685, meku:HUW50_15890, lgz:NCTC10812_00426, actn:L083_2737, lmt:LMRG_02681

Subsystem: Glyoxylate and dicarboxylate metabolism